# Steroid degradation - Variovorax sp. YR566
KEGG pathway vay00984
Organism: Variovorax sp. YR566 (Prokaryotes > Bacteria > Betaproteobacteria > Variovorax)
The steps and any description are KEGG's general ones. This genome's genes are matched to them by orthology.
Only part of this genome's gene assignments is listed here.
Class: Metabolism > Xenobiotics biodegradation and metabolism

[Reactions]
- 3-[(3aS,4S,5R,7aS)-5-Hydroxy-7a-methyl-1-oxooctahydro-1H-inden-4-yl]-3-oxopropanoyl-CoA => Acetyl-CoA + (3aS,4S,5R,7aS)-5-Hydroxy-7a-methyl-1-oxooctahydro-1H-indene-4-carboxyl-CoA. 3-[(3aS,4S,5R,7aS)-5-Hydroxy-7a-methyl-1-oxooctahydro-1H-inden-4-yl]-3-oxopropanoyl-CoA + CoA <=> (3aS,4S,5R,7aS)-5-Hydroxy-7a-methyl-1-oxooctahydro-1H-indene-4-carboxyl-CoA + Acetyl-CoA (R13479, EC 2.3.1.16). Catalysed by acetyl-CoA acyltransferase: ACTG4X_22735.
- 9-Carboxy-6-methyl-3,7-dioxononanoyl-CoA => Acetyl-CoA + 7-Carboxy-4-methyl-5-oxoheptanoyl-CoA. 9-Carboxy-6-methyl-3,7-dioxononanoyl-CoA + CoA <=> 7-Carboxy-4-methyl-5-oxoheptanoyl-CoA + Acetyl-CoA (R13483, EC 2.3.1.16). Catalysed by acetyl-CoA acyltransferase: ACTG4X_22735.
- 3,24-Dioxocholest-4-en-26-oyl-CoA => Propanoyl-CoA + 3-Oxochol-4-en-24-oyl-CoA. 3,24-Dioxocholest-4-en-26-oyl-CoA + CoA <=> 3-Oxochol-4-en-24-oyl-CoA + Propanoyl-CoA (R13467, EC 2.3.1.16). Catalysed by acetyl-CoA acyltransferase: ACTG4X_22735.
- 3,22-Dioxochol-4-en-24-oyl-CoA => Acetyl-CoA + 3-Oxopregnene-20-carboxyl-CoA. 3,22-Dioxochol-4-en-24-oyl-CoA + CoA <=> 3-Oxopregnene-20-carboxyl-CoA + Acetyl-CoA (R13471, EC 2.3.1.16). Catalysed by acetyl-CoA acyltransferase: ACTG4X_22735.
